Inositol phosphate metabolism in an organism or community that the file does not name
Subsystem of SRR9275136.asm1 (Gibbons-Lab/2021_microbiome_course_data), a genome-scale metabolic model of an organism or community that the file does not name. It holds 3 reactions and 2 genes.
The model file names no subsystems; reactions are grouped by the subsystem or pathway that their identifiers have in BiGG, VMH, KEGG or MetaCyc, so a group may be only a fragment of its pathway.

reaction | equation | compartment | EC | gene rule | PMID
Myo Inositol 1 phosphate synthase | D-Glucose 6-phosphate → 1D-myo-Inositol 1-phosphate | cytosol | 5.5.1.4 | k141_46_174 | -
1D-myo-inositol-3-phosphate lyase (isomerizing) | D-Glucose 6-phosphate ⇌ 1D-myo-Inositol 3-phosphate | cytosol | 5.5.1.4 | k141_46_174 | -
1D-myo-Inositol 3-phosphate phosphohydrolase | H2O + 1D-myo-Inositol 3-phosphate → Myo-Inositol + Phosphate | cytosol | 3.1.3.25 | k141_47_315 | -